One subsystem of AGORA2 Serratia marcescens WW4, a genome-scale metabolic model of Serratia marcescens WW4, version 2.01: 14 reactions and 19 genes.

1. 3-deoxy-D-arabino-heptulosonate 7-phosphate synthetase, EC 4.1.2.15
   D-Erythrose 4-phosphate + H2O + Phosphoenolpyruvate → 2-Dehydro-3-deoxy-D-arabino-heptonate 7-phosphate + phosphate  (cytosol)
   Genes: unknown gene and (SMWW4_RS04310 or SMWW4_RS11145 or SMWW4_RS06410) and unknown gene
   MetaNetX MNXR1486

2. 3-dehydroquinate synthase, EC 4.2.3.4
   2-Dehydro-3-deoxy-D-arabino-heptonate 7-phosphate → 3-Dehydroquinate + phosphate  (cytosol)
   Genes: SMWW4_RS23055
   MetaNetX MNXR1594

3. 3-dehydroquinate dehydratase, irreversible, EC 4.2.1.10
   3-Dehydroquinate → 3-Dehydroshikimate + H2O  (cytosol)
   Genes: SMWW4_RS22105
   MetaNetX MNXR55233

4. shikimate dehydrogenase, EC 1.1.1.25
   3-Dehydroshikimate + H+ + NADPH ⇌ NADP+ + Shikimate  (cytosol)
   Genes: SMWW4_RS22600
   MetaNetX MNXR55917

5. shikimate kinase, EC 2.7.1.71
   ATP + Shikimate → ADP + H+ + Shikimate 5-phosphate  (cytosol)
   Genes: SMWW4_RS23060 or SMWW4_RS04985
   MetaNetX MNXR4842

6. 3-phosphoshikimate 1-carboxyvinyltransferase, EC 2.5.1.19
   Phosphoenolpyruvate + Shikimate 5-phosphate ⇌ 5-O-(1-Carboxyvinyl)-3-phosphoshikimate + phosphate  (cytosol)
   Genes: SMWW4_RS08585
   MetaNetX MNXR4464

7. chorismate synthase, EC 4.2.3.5
   5-O-(1-Carboxyvinyl)-3-phosphoshikimate → chorismate + phosphate  (cytosol)
   Genes: SMWW4_RS17540
   MetaNetX MNXR1160

8. chorismate mutase, EC 5.4.99.5
   chorismate → Prephenate  (cytosol)
   Genes: SMWW4_RS10630
   MetaNetX MNXR1159

9. L-arogenate:2-oxoglutarate aminotransferase, EC 2.6.1.57
   L-Arogenate + Oxaloacetate ⇌ L-aspartate + Prephenate  (cytosol)
   Genes: SMWW4_RS22295
   MetaNetX MNXR8691

10. prephenate dehydratase, EC 4.2.1.51
   H+ + Prephenate → CO2 + H2O + keto-phenylpyruvate  (cytosol)
   Genes: SMWW4_RS04320 or SMWW4_RS22305
   MetaNetX MNXR4404

11. Phenylalanine Transaminase, EC 2.6.1.1, 2.6.1.42, 2.6.1.5, 2.6.1.57, 2.6.1.58, 2.6.1.9
   2-Oxoglutarate + L-phenylalanine ⇌ L-glutamate + keto-phenylpyruvate  (cytosol)
   Genes: SMWW4_RS22295 or (unknown gene and SMWW4_RS08120) or SMWW4_RS15660
   Rhea 25155; KEGG R00694; MetaNetX MNXR102631

12. L-Phenylalanine Carboxy-Lyase, EC 4.1.1.28, 4.1.1.53
   H+ + L-phenylalanine → CO2 + 2-phenylethanamine  (cytosol)
   Genes: SMWW4_RS15495
   Rhea 19720; KEGG R00699; MetaNetX MNXR102650

13. Phenylacetaldehyde:NAD+ Oxidoreductase Phenylalanine Metabolism Styrene Degradation, EC 1.2.1.5
   H2O + NAD+ + phenylacetaldehyde → 2 H+ + NADH + phenylacetate  (cytosol)
   Genes: SMWW4_RS04820
   MetaNetX MNXR652

14. Phenylacetate Coenzyme A Ligase, EC 6.2.1.30
   ATP + CoA + phenylacetate → AMP + phenylacetyl-CoA(4-) + Diphosphate  (cytosol)
   Genes: SMWW4_RS15640
   Rhea 20959; KEGG R02539; MetaNetX MNXR102315

Subsystem: Phenylalanine metabolism